Sulfur metabolism - Paenibacillus sp. RUD330
KEGG pathway prud00920
Organism: Paenibacillus sp. RUD330 (Prokaryotes > Bacteria > Bacilli > Paenibacillus)
The steps and any description are KEGG's general ones. This genome's genes are matched to them by orthology.
Only part of this genome's gene assignments is listed here.
Class: Metabolism > Energy metabolism

Cysteine biosynthesis, serine => cysteine (module M00021, complete in this genome)
1. L-Serine => O-Acetyl-L-serine. L-Serine + Acetyl-CoA <=> O-Acetyl-L-serine + CoA (R00586, EC 2.3.1.30). Catalysed by serine O-acetyltransferase: cysE (CIC07_20130).
2. O-Acetyl-L-serine + Hydrogen sulfide => L-Cysteine. O-Acetyl-L-serine + Hydrogen sulfide <=> L-Cysteine + Acetate (R00897, EC 2.5.1.47). Catalysed by cysteine synthase: cysK (CIC07_17385), cysK (CIC07_23495).

Further reactions
  Sulfate <=> Adenylyl sulfate. ATP + Sulfate <=> Diphosphate + Adenylyl sulfate (R00529, EC 2.7.7.4). Catalysed by sulfate adenylyltransferase: sat (CIC07_20420).
  3'-Phosphoadenylyl sulfate => Sulfite. Thioredoxin + 3'-Phosphoadenylyl sulfate <=> Thioredoxin disulfide + Sulfite + Adenosine 3',5'-bisphosphate (R02021, EC 1.8.4.8). Catalysed by phosphoadenosine phosphosulfate reductase: CIC07_20415.
  L-Homoserine => O-Succinyl-L-homoserine. Succinyl-CoA + L-Homoserine <=> CoA + O-Succinyl-L-homoserine (R01777, EC 2.3.1.46). Catalysed by homoserine O-succinyltransferase/O-acetyltransferase: metA (CIC07_10990).
  Alkanesulfonate => Sulfite. Alkanesulfonate + Reduced FMN + Oxygen <=> Aldehyde + FMN + Sulfite + H2O (R07210, EC 1.14.14.5). Catalysed by alkanesulfonate monooxygenase: ssuD (CIC07_18835), ssuD (CIC07_21330).
  Methanesulfonic acid => Sulfite. Methanesulfonic acid + Reduced FMN + Oxygen <=> FMN + Sulfite + H2O + Formaldehyde (R10206, EC 1.14.14.34, 1.14.14.5). Catalysed by alkanesulfonate monooxygenase: ssuD.

Other genes on the map
  cysT (CIC07_11125): sulfate/thiosulfate transport system permease protein [K02046]
  CIC07_18850: ABC transporter permease subunit [K15552]
  CIC07_11130: sulfate ABC transporter substrate-binding protein [K23163]

Modules complete in this genome
  Cysteine biosynthesis, serine => cysteine (M00021)
